Sulfur cycle - Campylobacter lari subsp. concheus LMG 11760
KEGG pathway cll01320
Organism: Campylobacter lari subsp. concheus LMG 11760 (Prokaryotes > Bacteria > Campylobacterota > Campylobacter)
Projected from a reference pathway through KEGG orthologs, so not all of it need apply to this organism.
Only part of this genome's gene assignments is listed here.
Class: Pathway map

Sulfur is one of the six most common chemical elements CHNOPS that constitute living organisms. This map shows a biogeochemical cycle of sulfur compounds and how different microorganisms are responsible for chemical transformations under different environments including atmospheric, hydrospheric and lithospheric environments. Details of chemical reactions and responsible enzymes are shown in map00920 for Sulfur metabolism. Here chemical transformations are represented by KEGG modules, including sulfur reduction from elemental sulfur to hydrogen sulfide by sulfur-reducing bacteria and archaea, sulfide oxidation from hydrogen sulfide to elemental sulfur by sulfur-oxidizing phototrophs, sulfur oxidataion from thiosulfate to sulfate by sulfur-oxidizing chemotrophs, dissimilatory sulfate reduction by sulfate-reducing bacteria and archaea, and assimilatory sulfate reduction by both prokaryotes and eukaryotes excluding animals.

Reactions
  Sulfate => Adenylyl sulfate. ATP + Sulfate <=> Diphosphate + Adenylyl sulfate (R00529, EC 2.7.7.4). Catalysed by sulfate adenylyltransferase subunit 1: cysN (CONCH_0321); sulfate adenylyltransferase subunit 2: cysD (CONCH_0320); sulfate adenylyltransferase: sat (CONCH_0245).
  Adenylyl sulfate => 3'-Phosphoadenylyl sulfate. ATP + Adenylyl sulfate <=> ADP + 3'-Phosphoadenylyl sulfate (R00509, EC 2.7.1.25). Catalysed by adenylylsulfate kinase: CONCH_0323.
  Hydrogen sulfide => L-Cysteine. O-Acetyl-L-serine + Hydrogen sulfide <=> L-Cysteine + Acetate (R00897, EC 2.5.1.47). Catalysed by cysteine synthase: cysK (CONCH_1185).

Modules complete in this genome
  Cysteine biosynthesis, serine => cysteine (M00021)
